One carbon pool by folate in [Butyricicoccus] pullicaecorum (metagenomic species pangenome msp_1070)
Subsystem of Gut microbiome atlas model msp_1070, a genome-scale metabolic model of [Butyricicoccus] pullicaecorum (metagenomic species pangenome msp_1070). It holds 6 reactions.
The model file names no subsystems; reactions are grouped by the subsystem or pathway that their identifiers have in BiGG, VMH, KEGG or MetaCyc, so a group may be only a fragment of its pathway.

- NADPH + H+ + 5-10-Methylenetetrahydrofolate => NADP + 5-Methyltetrahydrofolate in the cytosol. 5-methyltetrahydrofolate:NADP+ oxidoreductase (EC 1.5.1.20, 1.7.99.5), no gene assigned.
- H2O + 5-10-Methenyltetrahydrofolate + GAR => 2 H+ + Tetrahydrofolate + N-Formyl-GAR in the cytosol. rxn03005 (EC 2.1.2.2), no gene assigned.
- ATP + Formate + Tetrahydrofolate => ADP + Phosphate + 10-Formyltetrahydrofolate in the cytosol. Formate:tetrahydrofolate ligase (ADP-forming) (EC 3.5.4.9, 6.3.4.3), no gene assigned.
- 10-Formyltetrahydrofolate + L-Methionyl-tRNA => H+ + Tetrahydrofolate + N-Formylmethionyl-tRNA in the cytosol. 10-Formyltetrahydrofolate:L-methionyl-tRNA N-formyltransferase (EC 2.1.2.9), no gene assigned.
- 2 NAD + Tetrahydrofolate <=> 2 NADH + 2 H+ + Folate in the cytosol. 5,6,7,8-Tetrahydrofolate:NAD+ oxidoreductase (EC 1.5.1.3), no gene assigned.
- NADH + H+ + 5-10-Methylenetetrahydrofolate => NAD + 5-Methyltetrahydrofolate in the cytosol. 5-methyltetrahydrofolate:NAD+ oxidoreductase (EC 1.5.1.20), no gene assigned.